A KEGG organism pathway
Organism: rtea
Genes are placed on KEGG's reference pathway by orthology. The organism may not use every step.

## Reactions
  D-Glucose 1-phosphate <=> D-Glucose 6-phosphate (R08639, EC 5.4.2.2). Catalysed by phosphomannomutase / phosphoglucomutase: HK414_08395.
  D-Glucose 6-phosphate <=> 1D-myo-Inositol 3-phosphate (R07324, EC 5.5.1.4). Catalysed by myo-inositol-1-phosphate synthase: HK414_05180.
  1D-myo-Inositol 3-phosphate => myo-Inositol. 1D-myo-Inositol 3-phosphate + H2O <=> myo-Inositol + Orthophosphate (R01187, EC 3.1.3.25). Catalysed by myo-inositol-1(or 4)-monophosphatase: HK414_19350.
  D-Glucose => D-Glucose 6-phosphate. ATP + D-Glucose <=> ADP + D-Glucose 6-phosphate (R00299, EC 2.7.1.2). Catalysed by glucokinase: HK414_23145.

Name of this pathway: Streptomycin biosynthesis - rtea
KEGG pathway rtea00521
Class: Metabolism > Biosynthesis of other secondary metabolites
